# Cardiolipin Biosynthesis CL(14:0/14:1(11Z)/16:1(9Z)/24:0) (PW008387)

Organism: Saccharomyces cerevisiae S288C
Source: YMDB

## Proteins
Probable 1-acyl-sn-glycerol-3-phosphate acyltransferase (SLC1, YDL052C, P33333); Glycerol-3-phosphate O-acyltransferase 1 (GPT1, YBL011W, P32784); Glycerol-3-phosphate O-acyltransferase 2 (GPT2, YKR067W, P36148); Lysophospholipid acyltransferase (ALE1, YOR175C, Q08548); CDP-diacylglycerol--glycerol-3-phosphate 3-phosphatidyltransferase (PGS1, YCL004W, P25578); Phosphatidate cytidylyltransferase (CDS1, YBR029C, P38221); Cardiolipin synthase (CRD1, YDL142C, Q07560); Lipase 5 (TGL5, YOR081C, Q12043); Lipase 4 (TGL4, YKR089C, P36165); Phosphatidylglycerophosphatase GEP4, mitochondrial (GEP4, YHR100C, P38812); Taz1p (N1NWI7); Cld1p (N1P9W4); Mitochondrial distribution and morphology protein 35 (MDM35, YKL053C-A, O60200); Mitochondrial distribution and morphology protein 10 (MDM10, YAL010C, P18409); Maintenance of mitochondrial morphology protein 1 (MMM1, YLL006W, P41800); Mitochondrial distribution and morphology protein 34 (MDM34, YGL219C, P53083); Phosphatidate cytidylyltransferase, mitochondrial (TAM41, YGR046W, P53230); Protein UPS1, mitochondrial (UPS1, YLR193C, Q05776); Lysophosphatidic acid:oleoyl-CoA acyltransferase 1 (LOA1, YPR139C, Q06508); Mitochondrial distribution and morphology protein 12 (MDM12, YOL009C, Q92328)

## Metabolites
Coenzyme A; Glycerol 3-phosphate; Pyrophosphate; LPA(16:0/0:0); Cytidine triphosphate; Palmityl-CoA; Dihydroxyacetone phosphate; Cytidine monophosphate; NADPH; NADP; hexadec-2-enoyl-CoA; palmitoyl-CoA; hydron; water; phosphate; PA(16:0/16:1(9Z)); CL(14:0/14:1(11Z)/16:1(9Z)/24:0); 1-MLCL(0:0/16:0/16:0/16:0); 2-MLCL(16:0/16:0/16:0/0:0); CDP-DG(14:0/14:1(11Z)); CDP-DG(16:1(9Z)/24:0); PA(14:0/14:1(11Z)); PGP(16:0/16:0); PG(16:0/16:0); Glycerone phosphate

## Reactions of these enzymes among the pathway's metabolites
1. PA(14:0/14:1(11Z)) + Hydrogen Ion + Cytidine triphosphate => Pyrophosphate + CDP-DG(14:0/14:1(11Z)); enzyme: Phosphatidate cytidylyltransferase (CDS1), Phosphatidate cytidylyltransferase, mitochondrial (TAM41)
2. CDP-DG(14:0/14:1(11Z)) + Glycerol 3-phosphate => PGP(16:0/16:0) + Hydrogen Ion + Cytidine monophosphate; enzyme: CDP-diacylglycerol--glycerol-3-phosphate 3-phosphatidyltransferase (PGS1)
3. PGP(16:0/16:0) + water => phosphate + PG(16:0/16:0); enzyme: Phosphatidylglycerophosphatase GEP4, mitochondrial (GEP4)
4. PG(16:0/16:0) + CDP-DG(16:1(9Z)/24:0) => Cytidine monophosphate + Hydrogen Ion + CL(14:0/14:1(11Z)/16:1(9Z)/24:0); enzyme: Cardiolipin synthase (CRD1)
5. CL(14:0/14:1(11Z)/16:1(9Z)/24:0) => 1-MLCL(0:0/16:0/16:0/16:0); enzyme: Cld1p (N1P9W4)
6. 2-MLCL(16:0/16:0/16:0/0:0) => CL(14:0/14:1(11Z)/16:1(9Z)/24:0); enzyme: Taz1p (N1NWI7)